GCA_000165735.1 (dienerlab/2026_strain_course): ethanolamine utilization
Organism: an organism or community that the file does not name
4 reactions and 3 genes.

1. acetyl-CoA:phosphate acetyltransferase (rxn00173_c0), EC 2.3.1.8
   Phosphate + Acetyl-CoA ⇌ CoA + Acetylphosphate  (cytosol)
   Genes: GL538209_1_39

2. ATP:acetate phosphotransferase (rxn00225_c0), EC 2.7.2.1
   ATP + Acetate ⇌ ADP + Acetylphosphate  (cytosol)
   Genes: GL538208_1_763

3. Glycerol:NAD+ oxidoreductase (rxn00763_c0), EC 1.1.1.21
   NAD + Glycerol ⇌ H+ + NADH + D-Glyceraldehyde  (cytosol)
   Genes: GL538209_1_27

4. ATP:propanoate phosphotransferase (rxn00985_c0), EC 2.7.2.15, 2.7.2.1
   ATP + Propionate ⇌ ADP + Propionyl phosphate  (cytosol)
   Genes: GL538208_1_763

Genes: GL538209_1_39, GL538208_1_763, GL538209_1_27